One subsystem of EMBL GEMs Bifidobacterium angulatum DSM 20098 JCM 7096, a genome-scale metabolic model of Bifidobacterium angulatum DSM 20098 JCM 7096: 18 reactions and 11 genes.
The model file names no subsystems; reactions are grouped by the subsystem or pathway that their identifiers have in BiGG, VMH, KEGG or MetaCyc, so a group may be only a fragment of its pathway.

1. Homoserine O trans acetylase, EC 2.3.1.31
   Acetyl-CoA + L-Homoserine <=> Coenzyme A + O Acetyl L homoserine  (cytosol)
   Genes: BBAG_RS00545 or BBAG_RS04850

2. O acetylhomoserine  thiol  lyase, EC 2.5.1.49
   Hydrogen sulfide + O Acetyl L homoserine => Acetate + H+ + L-Homocysteine  (cytosol)
   Genes: BBAG_RS04850 or BBAG_RS01725

3. Adenosylhomocysteinase, EC 3.3.1.1
   S-Adenosyl-L-homocysteine + H2O <=> Adenosine + L-Homocysteine  (cytosol)

4. Cystathionine beta synthase, EC 4.2.1.22
   L-Homocysteine + L-Serine => L-Cystathionine + H2O  (cytosol)
   Genes: BBAG_RS02260

5. Cystathionine b-lyase, EC 4.4.1.8
   L-Cystathionine + H2O => L-Homocysteine + Ammonium + Pyruvate  (cytosol)
   Genes: BBAG_RS04570

6. Homocysteine S-methyltransferase, EC 2.1.1.10
   S-Adenosyl-L-methionine + L-Homocysteine => S-Adenosyl-L-homocysteine + H+ + L-Methionine  (cytosol)

7. S-adenosylhomocysteine nucleosidase, EC 3.2.2.9
   S-Adenosyl-L-homocysteine + H2O => Adenine + S-Ribosyl-L-homocysteine  (cytosol)
   Genes: mtnN

8. S-ribosylhomocysteine cleavage enzyme, EC 4.4.1.21
   S-Ribosyl-L-homocysteine => 4,5-dihydroxy-2,3-pentanedione + L-Homocysteine  (cytosol)
   Genes: BBAG_RS05980

9. 4,5-dihydroxy-2,3-pentanedione cyclization (spontaneous)
   4,5-dihydroxy-2,3-pentanedione => (2R,4S)-2-methyl-2,4-dihydroxydihydrofuran-3-one  (cytosol)
   Genes: none (spontaneous)

10. (2R,4S)-2-methyl-2,3,3,4-tetrahydroxytetrahydrofuran synthesis (spontaneous)
   H2O + (2R,4S)-2-methyl-2,4-dihydroxydihydrofuran-3-one => (2R,4S)-2-methyl-2,3,3,4-tetrahydroxytetrahydrofuran  (cytosol)
   Genes: none (spontaneous)

11. Homocysteine Methyltransferase, EC 2.1.1.10
   L-Homocysteine + S-Methyl-L-methionine => H+ + 2 L-Methionine  (cytosol)

12. Methionine adenosyltransferase, EC 2.5.1.6
   ATP + H2O + L-Methionine => S-Adenosyl-L-methionine + Phosphate + Diphosphate  (cytosol)
   Genes: metK

13. Methionine synthase, EC 2.1.1.13
   5-Methyltetrahydrofolate + L-Homocysteine => H+ + L-Methionine + 5,6,7,8-Tetrahydrofolate  (cytosol)
   Genes: metE

14. METS, EC 2.1.1.13
   5-Methyltetrahydrofolate + L-Homocysteine => L-Methionine + 5,6,7,8-Tetrahydrofolate  (cytosol)
   Genes: metE

15. Homoserine O-succinyltransferase, EC 2.3.1.46
   L-Homoserine + Succinyl-CoA => Coenzyme A + O-Succinyl-L-homoserine  (cytosol)
   Genes: BBAG_RS00545

16. O-succinylhomoserine lyase (L-cysteine), EC 2.5.1.48
   L-Cysteine + O-Succinyl-L-homoserine => L-Cystathionine + H+ + Succinate  (cytosol)
   Genes: BBAG_RS04850 or (WP_003825614.1 and BBAG_RS02265)

17. O-succinylhomoserine lyase (H2S), EC 2.5.1.48
   Hydrogen sulfide + O-Succinyl-L-homoserine => H+ + L-Homocysteine + Succinate  (cytosol)
   Genes: BBAG_RS04850

18. O succinylhomoserine lyase  elimination   reversible, EC 4.2.99.9
   H2O + O-Succinyl-L-homoserine => 2-Oxobutanoate + H+ + Ammonium + Succinate  (cytosol)
   Genes: WP_003825614.1 and BBAG_RS02265

Subsystem: Methionine Metabolism